acIB2-FNE-F8 (celawson87/reverseEcology): Pentose phosphate pathway
Organism: an organism or community that the file does not name
10 reactions and 13 genes.
The model file names no subsystems; reactions are grouped by the subsystem or pathway that their identifiers have in BiGG, VMH, KEGG or MetaCyc, so a group may be only a fragment of its pathway.

reaction | equation | compartment | EC | gene rule | PMID
rxn01200_c: Sedoheptulose-7-phosphate:D-glyceraldehyde-3-phosphate | Glyceraldehyde3-phosphate + Sedoheptulose7-phosphate ⇌ ribose-5-phosphate + D-Xylulose5-phosphate | cytosol | 2.2.1.1 | acIB2-FNE-F8_CDS_3666 | -
rxn00772_c: ATP:D-ribose 5-phosphotransferase | ATP + D-Ribose ⇌ ADP + ribose-5-phosphate | cytosol | 2.7.1.15 | acIB2-FNE-F8_CDS_3090 or acIB2-FNE-F8_CDS_2873 or acIB2-FNE-F8_CDS_2520 | -
rxn00770_c: ATP:D-ribose-5-phosphate pyrophosphotransferase | ATP + ribose-5-phosphate ⇌ AMP + PRPP | cytosol | 2.7.6.1 | acIB2-FNE-F8_CDS_2770 | -
rxn00777_c: D-Ribose-5-phosphate ketol-isomerase | ribose-5-phosphate ⇌ D-Ribulose5-phosphate | cytosol | 5.3.1.6 | acIB2-FNE-F8_CDS_3043 or acIB2-FNE-F8_CDS_2101 | -
rxn01333_c: Sedoheptulose-7-phosphate:D-glyceraldehyde-3-phosphate | Glyceraldehyde3-phosphate + Sedoheptulose7-phosphate ⇌ D-fructose-6-phosphate + D-Erythrose4-phosphate | cytosol | 2.2.1.2 | acIB2-FNE-F8_CDS_3665 | -
rxn01975_c: beta-D-Glucose-6-phosphate:NADP+ 1-oxoreductase | NADP + beta-D-Glucose 6-phosphate ⇌ NADPH + H+ + 6-phospho-D-glucono-1-5-lactone | cytosol | 1.1.1.49 | acIB2-FNE-F8_CDS_3226 | -
rxn01476_c: 6-Phospho-D-glucono-1,5-lactone lactonohydrolase | H2O + 6-phospho-D-glucono-1-5-lactone → H+ + 6-Phospho-D-gluconate | cytosol | 3.1.1.31 | acIB2-FNE-F8_CDS_3228 | -
rxn01115_c: 6-Phospho-D-gluconate:NADP+ 2-oxidoreductase (decarboxylating) | NADP + 6-Phospho-D-gluconate → NADPH + CO2 + D-Ribulose5-phosphate | cytosol | 1.1.1.351, 1.1.1.44 | acIB2-FNE-F8_CDS_3227 | -
rxn01107_c: D-Glucono-1,5-lactone lactonohydrolase | H2O + Gluconolactone → H+ + GLCN | cytosol | 3.1.1.17 | acIB2-FNE-F8_CDS_3743 or acIB2-FNE-F8_CDS_2413 | -
rxn01987_c: Deoxyribokinase | ADP + deoxyribose-5-phosphate ⇌ ATP + Thyminose | cytosol | 2.7.1.15 | acIB2-FNE-F8_CDS_3090 or acIB2-FNE-F8_CDS_2873 or acIB2-FNE-F8_CDS_2520 | -

Genes: acIB2-FNE-F8_CDS_3666, acIB2-FNE-F8_CDS_3665, acIB2-FNE-F8_CDS_3226, acIB2-FNE-F8_CDS_3090, acIB2-FNE-F8_CDS_2873, acIB2-FNE-F8_CDS_2520, acIB2-FNE-F8_CDS_3743, acIB2-FNE-F8_CDS_2413, acIB2-FNE-F8_CDS_2770, acIB2-FNE-F8_CDS_3043, acIB2-FNE-F8_CDS_2101, acIB2-FNE-F8_CDS_3227, acIB2-FNE-F8_CDS_3228